Pathway: Biosynthesis of secondary metabolites - Marinibacterium anthonyi (part 2 of 3)
KEGG pathway manh01110
Organism: Marinibacterium anthonyi (Prokaryotes > Bacteria > Alphaproteobacteria > Marinibacterium)
Genes are placed on KEGG's reference pathway by orthology. The organism may not use every step.

## Siroheme biosynthesis, glutamyl-tRNA => siroheme (module M00846, partly present)
(4) Porphobilinogen <=> Hydroxymethylbilane. Reaction R00084 (hemC), as in step 3 of module M00868.
(5) Hydroxymethylbilane <=> Uroporphyrinogen III. Reaction R03165 (LA6_005144), as in step 4 of module M00868.
(6) Uroporphyrinogen III <=> Precorrin 2. 2 S-Adenosyl-L-methionine + Uroporphyrinogen III <=> 2 S-Adenosyl-L-homocysteine + Precorrin 2 (R03194, EC 2.1.1.107). Catalysed by uroporphyrin-III C-methyltransferase / precorrin-2 dehydrogenase / sirohydrochlorin ferrochelatase: cysG_1 (LA6_002204), cysG_2 (LA6_003477); uroporphyrin-III C-methyltransferase: cysG_3 (LA6_004227).
(7) Precorrin 2 <=> Sirohydrochlorin. Precorrin 2 + NAD+ <=> Sirohydrochlorin + NADH + H+ (R03947, EC 1.3.1.76). Catalysed by uroporphyrin-III C-methyltransferase / precorrin-2 dehydrogenase / sirohydrochlorin ferrochelatase: cysG_1, cysG_2.
(8) Sirohydrochlorin <=> Siroheme. Siroheme + 2 H+ <=> Fe2+ + Sirohydrochlorin (R02864, EC 4.99.1.4). Catalysed by uroporphyrin-III C-methyltransferase / precorrin-2 dehydrogenase / sirohydrochlorin ferrochelatase: cysG_1, cysG_2.

## Glyoxylate cycle (module M00012, partly present)
(1) Acetyl-CoA + Oxaloacetate <=> Citrate. Citrate + CoA <=> Acetyl-CoA + H2O + Oxaloacetate (R00351, EC 2.3.3.1). Catalysed by citrate synthase: gltA_2 (LA6_002053).
(2) Citrate <=> cis-Aconitate. Citrate <=> cis-Aconitate + H2O (R01325, EC 4.2.1.3). Catalysed by aconitate hydratase 2 / 2-methylisocitrate dehydratase: acnB (LA6_006379); aconitate hydratase A / 2-methylisocitrate dehydratase: acnA (LA6_002345).
(3) cis-Aconitate <=> Isocitrate. Isocitrate <=> cis-Aconitate + H2O (R01900, EC 4.2.1.3). Catalysed by aconitate hydratase 2 / 2-methylisocitrate dehydratase: acnB; aconitate hydratase A / 2-methylisocitrate dehydratase: acnA.
(4) Isocitrate <=> Glyoxylate. Reaction R00479. No gene is listed for this step.
(5) Acetyl-CoA + Glyoxylate <=> (S)-Malate. (S)-Malate + CoA <=> Acetyl-CoA + H2O + Glyoxylate (R00472, EC 2.3.3.9). Catalysed by malate synthase: glcB (LA6_003595).
(6) (S)-Malate <=> Oxaloacetate. (S)-Malate + NAD+ <=> Oxaloacetate + NADH + H+ (R00342, EC 1.1.1.37). Catalysed by malate dehydrogenase: mdh (LA6_000984).

## Ubiquinone biosynthesis, prokaryotes, chorismate (+ polyprenyl-PP) => ubiquinol (module M00117, partly present)
(1) Chorismate <=> 4-Hydroxybenzoate. Reaction R01302. No gene is listed for this step.
(2) 4-Hydroxybenzoate + all-trans-Polyprenyl diphosphate <=> 4-Hydroxy-3-polyprenylbenzoate. all-trans-Polyprenyl diphosphate + 4-Hydroxybenzoate <=> 4-Hydroxy-3-polyprenylbenzoate + Diphosphate (R05000, EC 2.5.1.39). Catalysed by 4-hydroxybenzoate polyprenyltransferase: ubiA (LA6_000912).
(3) 4-Hydroxy-3-polyprenylbenzoate <=> 2-Polyprenylphenol. Reaction R04985. No gene is listed for this step.
(4) 2-Polyprenylphenol <=> 2-Polyprenyl-6-hydroxyphenol. Reaction R08768. No gene is listed for this step.
(5) 2-Polyprenyl-6-hydroxyphenol <=> 2-Polyprenyl-6-methoxyphenol. 2-Polyprenyl-6-hydroxyphenol + S-Adenosyl-L-methionine <=> 2-Polyprenyl-6-methoxyphenol + S-Adenosyl-L-homocysteine (R08769, EC 2.1.1.222). Catalysed by 2-polyprenyl-6-hydroxyphenyl methylase / 3-demethylubiquinone-9 3-methyltransferase: ubiG (LA6_005063).
(6) 2-Polyprenyl-6-methoxyphenol <=> 2-Methoxy-6-all-trans-polyprenyl-1,4-benzoquinol. 2-Polyprenyl-6-methoxyphenol + Oxygen <=> 2-Methoxy-6-all-trans-polyprenyl-1,4-benzoquinol + H2O (R12658, EC 1.14.13.-). Catalysed by 2-octaprenyl-6-methoxyphenol hydroxylase: ubiH (LA6_000205), ubiF (LA6_001543).
(7) 2-Methoxy-6-all-trans-polyprenyl-1,4-benzoquinol <=> 5-Methoxy-2-methyl-3-(all-trans-polyprenyl)benzene-1,4-diol. S-Adenosyl-L-methionine + 2-Methoxy-6-all-trans-polyprenyl-1,4-benzoquinol <=> S-Adenosyl-L-homocysteine + 5-Methoxy-2-methyl-3-(all-trans-polyprenyl)benzene-1,4-diol (R09737, EC 2.1.1.201). Catalysed by demethylmenaquinone methyltransferase / 2-methoxy-6-polyprenyl-1,4-benzoquinol methylase: ubiE_2 (LA6_005301).
(8) 5-Methoxy-2-methyl-3-(all-trans-polyprenyl)benzene-1,4-diol <=> 3-Demethylubiquinol. Reaction R12067. No gene is listed for this step.
(9) 3-Demethylubiquinol <=> Ubiquinol. S-Adenosyl-L-methionine + 3-Demethylubiquinol <=> S-Adenosyl-L-homocysteine + Ubiquinol (R12657, EC 2.1.1.64). Catalysed by 2-polyprenyl-6-hydroxyphenyl methylase / 3-demethylubiquinone-9 3-methyltransferase: ubiG.

## Threonine biosynthesis, aspartate => homoserine => threonine (module M00018, partly present)
(1) L-Aspartate <=> 4-Phospho-L-aspartate. Reaction R00480 (ask), as in step 1 of module M00527.
(2) 4-Phospho-L-aspartate <=> L-Aspartate 4-semialdehyde. Reaction R02291 (asd2), as in step 2 of module M00527.
(3) L-Aspartate 4-semialdehyde <=> L-Homoserine. L-Homoserine + NAD+ <=> L-Aspartate 4-semialdehyde + NADH + H+ (R01773, EC 1.1.1.3). Catalysed by homoserine dehydrogenase: hom (LA6_001307). Alternatively: L-Homoserine + NADP+ <=> L-Aspartate 4-semialdehyde + NADPH + H+ (R01775, EC 1.1.1.3). Catalysed by homoserine dehydrogenase: hom.
(4) L-Homoserine <=> O-Phospho-L-homoserine. Reaction R01771. No gene is listed for this step.
(5) O-Phospho-L-homoserine <=> L-Threonine. O-Phospho-L-homoserine + H2O <=> L-Threonine + Orthophosphate (R01466, EC 4.2.3.1). Catalysed by threonine synthase: thrC (LA6_003992).

## Ornithine-ammonia cycle (module M00978, partly present)
(1) Ammonia <=> L-Glutamine. ATP + L-Glutamate + Ammonia <=> ADP + Orthophosphate + L-Glutamine (R00253, EC 6.3.1.2). Catalysed by glutamine synthetase: puuA_1 (LA6_001473), puuA_2 (LA6_001475), glnA_1 (LA6_001836), glnA_2 (LA6_001845), glnT (LA6_001851), glnA_3 (LA6_002364), glnA2 (LA6_002990).
(2) L-Glutamine <=> Carbamoyl phosphate. 2 ATP + L-Glutamine + HCO3- + H2O <=> 2 ADP + Orthophosphate + L-Glutamate + Carbamoyl phosphate (R00575, EC 6.3.5.5). Catalysed by carbamoyl-phosphate synthase large subunit: carB (LA6_003863); carbamoyl-phosphate synthase small subunit: carA (LA6_001547).
(3) Carbamoyl phosphate <=> L-Citrulline. Carbamoyl phosphate + L-Ornithine <=> Orthophosphate + L-Citrulline (R01398, EC 2.1.3.3). Catalysed by ornithine carbamoyltransferase: argF (LA6_003835).
(4) L-Citrulline <=> N-(L-Arginino)succinate. ATP + L-Citrulline + L-Aspartate <=> AMP + Diphosphate + N-(L-Arginino)succinate (R01954, EC 6.3.4.5). Catalysed by argininosuccinate synthase: argG (LA6_005087).
(5) N-(L-Arginino)succinate <=> L-Arginine. N-(L-Arginino)succinate <=> Fumarate + L-Arginine (R01086, EC 4.3.2.1). Catalysed by argininosuccinate lyase: argH1 (LA6_000960).
(6) L-Arginine <=> CO2 + Ammonia. Reaction R13308. No gene is listed for this step.

## Pantothenate biosynthesis, valine/L-aspartate => pantothenate (module M00119, partly present)
(1) L-Valine <=> 3-Methyl-2-oxobutanoic acid. Reaction R01214 (ilvE_1, ilvE_2, ilvE_3), as in step 5 of module M00019.
(2) 3-Methyl-2-oxobutanoic acid <=> 2-Dehydropantoate. 5,10-Methylenetetrahydrofolate + 3-Methyl-2-oxobutanoic acid + H2O <=> Tetrahydrofolate + 2-Dehydropantoate (R01226, EC 2.1.2.11). Catalysed by 3-methyl-2-oxobutanoate hydroxymethyltransferase: panB (LA6_000052).
(3) 2-Dehydropantoate <=> (R)-Pantoate. Reaction R02472. No gene is listed for this step.
(4) New starting compound: L-Aspartate <=> beta-Alanine. Reaction R00489. No gene is listed for this step.
(5) (R)-Pantoate + beta-Alanine <=> Pantothenate. ATP + (R)-Pantoate + beta-Alanine <=> AMP + Diphosphate + Pantothenate (R02473, EC 6.3.2.1). Catalysed by pantoate--beta-alanine ligase: panC (LA6_000053).

## Further reactions
3-Oxo-OPC8-CoA <=> OPC6-CoA. OPC6-CoA + Acetyl-CoA <=> CoA + 3-Oxo-OPC8-CoA (R07891, EC 2.3.1.16). Catalysed by acetyl-CoA acyltransferase: fadA_2 (LA6_002704), fadA_5 (LA6_005424).
3-Oxo-OPC6-CoA <=> OPC4-CoA. OPC4-CoA + Acetyl-CoA <=> CoA + 3-Oxo-OPC6-CoA (R07895, EC 2.3.1.16). Catalysed by acetyl-CoA acyltransferase: fadA_2, fadA_5.
3-Oxo-OPC4-CoA <=> (+)-7-Isojasmonic acid CoA. (+)-7-Isojasmonic acid CoA + Acetyl-CoA <=> CoA + 3-Oxo-OPC4-CoA (R07899, EC 2.3.1.16). Catalysed by acetyl-CoA acyltransferase: fadA_2, fadA_5.
Acetyl-CoA <=> Acetoacetyl-CoA. 2 Acetyl-CoA <=> CoA + Acetoacetyl-CoA (R00238, EC 2.3.1.16, 2.3.1.9). Catalysed by acetyl-CoA C-acetyltransferase: pcaF (LA6_000158), bktB (LA6_000357), phbA (LA6_000956), fadA_1 (LA6_001250), fadA_3 (LA6_003799), fadA_4 (LA6_005413); acetyl-CoA acyltransferase: fadA_2, fadA_5.
5-Methylphenazine-1-carboxylate <=> Pyocyanine. 5-Methylphenazine-1-carboxylate + NADH + Oxygen <=> Pyocyanine + NAD+ + CO2 + H2O (R11346, EC 1.14.13.218). Catalysed by 5-methylphenazine-1-carboxylate 1-monooxygenase: hpxO (LA6_004258), xlnD (LA6_005397).
1,4-Dihydroxy-2-naphthoyl-CoA <=> 1,4-Dihydroxy-2-naphthoate. 1,4-Dihydroxy-2-naphthoyl-CoA + H2O <=> 1,4-Dihydroxy-2-naphthoate + CoA (R07262, EC 3.1.2.28). Catalysed by 1,4-dihydroxy-2-naphthoyl-CoA hydrolase: LA6_004820.
Demethylmenaquinol <=> Menaquinol. Demethylmenaquinol + S-Adenosyl-L-methionine <=> Menaquinol + S-Adenosyl-L-homocysteine (R09736, EC 2.1.1.163). Catalysed by demethylmenaquinone methyltransferase / 2-methoxy-6-polyprenyl-1,4-benzoquinol methylase: ubiE_2.
3,4-Dihydroxy-L-phenylalanine <=> 4,5-seco-Dopa. 3,4-Dihydroxy-L-phenylalanine + Oxygen <=> 4,5-seco-Dopa (R08836, EC 1.13.11.-). Catalysed by 4,5-DOPA dioxygenase extradiol: LA6_001801.
D-Fructose 6-phosphate <=> D-Mannose 6-phosphate. D-Mannose 6-phosphate <=> D-Fructose 6-phosphate (R00772, EC 5.3.1.8). Catalysed by mannose-1-phosphate guanylyltransferase / mannose-6-phosphate isomerase: algA (LA6_006187).
D-Mannose 6-phosphate <=> D-Mannose 1-phosphate (R01818, EC 5.4.2.8). Catalysed by phosphomannomutase / phosphoglucomutase: algC (LA6_003846).
D-Mannose 1-phosphate <=> GDP-mannose. GTP + D-Mannose 1-phosphate <=> Diphosphate + GDP-mannose (R00885, EC 2.7.7.13). Catalysed by mannose-1-phosphate guanylyltransferase / mannose-6-phosphate isomerase: algA.
Anthranilate <=> Anthraniloyl-CoA. ATP + Anthranilate + CoA <=> AMP + Diphosphate + Anthraniloyl-CoA (R00982, EC 6.2.1.32). Catalysed by 2-aminobenzoate-CoA ligase: bclA (LA6_005389).
Anthraniloyl-CoA <=> 2-Methylquinolin-4-ol. Anthraniloyl-CoA + 2 Malonyl-CoA <=> 2-Methylquinolin-4-ol + 3 CO2 + 3 CoA (R12049, EC 2.3.1.-). Catalysed by acyl carrier protein: acpP_1 (LA6_001970), acpP_2 (LA6_002390), LA6_004211.
Indoleglycerol phosphate <=> Indole. Indoleglycerol phosphate <=> Indole + D-Glyceraldehyde 3-phosphate (R02340, EC 4.2.1.20). Catalysed by tryptophan synthase alpha chain: trpA.
L-Methionine <=> S-Adenosyl-L-methionine. Orthophosphate + Diphosphate + S-Adenosyl-L-methionine <=> ATP + L-Methionine + H2O (R00177, EC 2.5.1.6). Catalysed by S-adenosylmethionine synthetase: metK (LA6_000813).
Erythromycin C <=> Erythromycin. S-Adenosyl-L-methionine + Erythromycin C <=> S-Adenosyl-L-homocysteine + Erythromycin (R05520, EC 2.1.1.254). Catalysed by erythromycin 3''-O-methyltransferase: eryG (LA6_004567).
Erythromycin D <=> Erythromycin B. S-Adenosyl-L-methionine + Erythromycin D <=> S-Adenosyl-L-homocysteine + Erythromycin B (R05532, EC 2.1.1.254). Catalysed by erythromycin 3''-O-methyltransferase: eryG.
L-Tryptophan <=> Tryptamine. L-Tryptophan <=> Tryptamine + CO2 (R00685, EC 4.1.1.105, 4.1.1.28). Catalysed by aromatic-L-amino-acid/L-tryptophan decarboxylase: ddc (LA6_000368).
L-Arogenate <=> L-Phenylalanine. L-Arogenate <=> L-Phenylalanine + H2O + CO2 (R00691, EC 4.2.1.51). Catalysed by prephenate dehydratase: pheA.
3-Dehydroshikimate <=> 3,4-Dihydroxybenzoate. 3-Dehydroshikimate <=> 3,4-Dihydroxybenzoate + H2O (R01627, EC 4.2.1.118). Catalysed by 3-dehydroshikimate dehydratase: hpd_1 (LA6_005504).
L-Glutamate + L-Cysteine => gamma-L-Glutamyl-L-cysteine. ATP + L-Glutamate + L-Cysteine <=> ADP + Orthophosphate + gamma-L-Glutamyl-L-cysteine (R00894, EC 6.3.2.2). Catalysed by glutamate---cysteine ligase: gshA (LA6_000916).
trans,trans-Farnesyl diphosphate <=> di-trans,poly-cis-Undecaprenyl diphosphate. trans,trans-Farnesyl diphosphate + 8 Isopentenyl diphosphate <=> di-trans,poly-cis-Undecaprenyl diphosphate + 8 Diphosphate (R06447, EC 2.5.1.31). Catalysed by undecaprenyl diphosphate synthase: uppS (LA6_002840).
trans,trans-Farnesyl diphosphate <=> all-trans-Octaprenyl diphosphate. trans,trans-Farnesyl diphosphate + 5 Isopentenyl diphosphate <=> all-trans-Octaprenyl diphosphate + 5 Diphosphate (R09248, EC 2.5.1.90). Catalysed by octaprenyl-diphosphate synthase: ispB (LA6_000948).
Acyl-carrier protein + Malonyl-CoA <=> Malonyl-[acyl-carrier protein]. Malonyl-CoA + Acyl-carrier protein <=> CoA + Malonyl-[acyl-carrier protein] (R01626, EC 2.3.1.39). Catalysed by [acyl-carrier-protein] S-malonyltransferase: fabD (LA6_001967).
Acetyl-CoA <=> Malonyl-CoA. ATP + Acetyl-CoA + HCO3- <=> ADP + Orthophosphate + Malonyl-CoA (R00742, EC 6.4.1.2). Catalysed by acetyl-CoA carboxylase, biotin carboxylase subunit: accC (LA6_002168); acetyl-CoA carboxylase carboxyl transferase subunit beta: accD (LA6_005276); acetyl-CoA carboxylase biotin carboxyl carrier protein: accB (LA6_002169).
Acetaldehyde <=> Acetate. Acetaldehyde + NAD+ + H2O <=> Acetate + NADH + H+ (R00710, EC 1.2.1.3). Catalysed by aldehyde dehydrogenase (NAD+): ald_1 (LA6_000228), aldA (LA6_004803), betB_3 (LA6_005227), puuC_2 (LA6_005452), xylC_2 (LA6_005901).
Acetate <=> Acetyl-CoA. ATP + Acetate + CoA <=> AMP + Diphosphate + Acetyl-CoA (R00235, EC 6.2.1.1). Catalysed by acetyl-CoA synthetase: acsA_1 (LA6_002216), acsA_2 (LA6_003565).
Propanoyl-CoA + Acetyl-CoA <=> 2-Methylacetoacetyl-CoA. Propanoyl-CoA + Acetyl-CoA <=> CoA + 2-Methylacetoacetyl-CoA (R00927, EC 2.3.1.16). Catalysed by acetyl-CoA acyltransferase: fadA_2, fadA_5.
cis-beta-D-Glucosyl-2-hydroxycinnamate <=> cis-2-Hydroxycinnamate. cis-beta-D-Glucosyl-2-hydroxycinnamate + H2O <=> cis-2-Hydroxycinnamate + D-Glucose (R04998, EC 3.2.1.21). Catalysed by beta-glucosidase: bglX (LA6_006252); beta-glucosidase: bglA_1 (LA6_004271), bglA_2 (LA6_004846).
Acetaldehyde <=> Acetate. Acetaldehyde + NADP+ + H2O <=> Acetate + NADPH + H+ (R00711, EC 1.2.1.-). Catalysed by aldehyde dehydrogenase: acoD (LA6_002902).
Malonyl-CoA <=> Dodecanoyl-[acyl-carrier protein]. Malonyl-CoA + Acetyl-CoA <=> Dodecanoyl-[acyl-carrier protein] (R11671). Catalysed by 3-oxoacyl-[acyl-carrier protein] reductase: ped_1 (LA6_000120), fabG_6 (LA6_001308), fabG_7 (LA6_001467), fabG_8 (LA6_001662), fabG_9 (LA6_001685), tsaC1_1 (LA6_001812), fabG_10 (LA6_001858), fabG_11 (LA6_001968), fabG_17 (LA6_003097), fabG_18 (LA6_003104), fabG_20 (LA6_003524), tsaC1_2 (LA6_005245), ycdF_2 (LA6_005735), fabG_25 (LA6_005766); enoyl-[acyl-carrier protein] reductase I: fabI_1 (LA6_000798), fabI_2 (LA6_002070), fabI_3 (LA6_004282); [acyl-carrier-protein] S-malonyltransferase: fabD.
L-Aspartate <=> Oxaloacetate. L-Aspartate + 2-Oxoglutarate <=> Oxaloacetate + L-Glutamate (R00355, EC 2.6.1.1). Catalysed by aspartate aminotransferase: LA6_001427.
Oxaloacetate <=> Phosphoenolpyruvate. ATP + Oxaloacetate <=> ADP + Phosphoenolpyruvate + CO2 (R00341, EC 4.1.1.49). Catalysed by phosphoenolpyruvate carboxykinase (ATP): pckA (LA6_004418).
Pyruvate <=> Phosphoenolpyruvate. ATP + Pyruvate <=> ADP + Phosphoenolpyruvate (R00200, EC 2.7.1.40). Catalysed by pyruvate kinase: ttuE (LA6_000557).
Pyruvate <=> Acetyl-CoA. Pyruvate + CoA + NAD+ <=> Acetyl-CoA + CO2 + NADH + H+ (R00209, EC 1.2.1.104). Catalysed by pyruvate dehydrogenase E1 component subunit alpha: acoA (LA6_001996); pyruvate dehydrogenase E1 component subunit beta: bfmBAB (LA6_001995); dihydrolipoyl dehydrogenase: lpd3, lpd; pyruvate dehydrogenase E2 component (dihydrolipoyllysine-residue acetyltransferase): pdhC (LA6_001994).
Sinapyl alcohol <=> Syringyl lignin (R03919, EC 1.11.1.21). Catalysed by catalase-peroxidase: katG1 (LA6_001798).
3,4-Dihydroxy-L-phenylalanine <=> Dopamine. 3,4-Dihydroxy-L-phenylalanine <=> Dopamine + CO2 (R02080, EC 4.1.1.28). Catalysed by aromatic-L-amino-acid/L-tryptophan decarboxylase: ddc.
Dopamine <=> 3,4-Dihydroxyphenylacetaldehyde. Dopamine + H2O + Oxygen <=> 3,4-Dihydroxyphenylacetaldehyde + Ammonia + Hydrogen peroxide (R04300, EC 1.4.3.21). Catalysed by primary-amine oxidase: maoI (LA6_004106).
L-Tyrosine <=> 3-(4-Hydroxyphenyl)pyruvate. L-Tyrosine + 2-Oxoglutarate <=> 3-(4-Hydroxyphenyl)pyruvate + L-Glutamate (R00734, EC 2.6.1.1, 2.6.1.57, 2.6.1.9). Catalysed by aspartate aminotransferase: LA6_001427; histidinol-phosphate aminotransferase: hisC, hisC2; aromatic-amino-acid transaminase: tyrB.
L-Tyrosine <=> Tyramine. L-Tyrosine <=> Tyramine + CO2 (R00736, EC 4.1.1.28). Catalysed by aromatic-L-amino-acid/L-tryptophan decarboxylase: ddc.
Coniferyl alcohol <=> Guaiacyl lignin (R02596, EC 1.11.1.21). Catalysed by catalase-peroxidase: katG1.
4-Coumaryl alcohol <=> p-Hydroxyphenyl lignin (R04007, EC 1.11.1.21). Catalysed by catalase-peroxidase: katG1.
Dimethylallyl diphosphate <=> tRNA containing 6-isopentenyladenosine. Dimethylallyl diphosphate + tRNA adenine <=> Diphosphate + tRNA containing 6-isopentenyladenosine (R01122, EC 2.5.1.75). Catalysed by tRNA dimethylallyltransferase: miaA (LA6_002843).
Dimethylallyl diphosphate <=> 1-Hydroxy-2-methyl-2-butenyl 4-diphosphate. Dimethylallyl diphosphate + 2 Oxidized ferredoxin + H2O <=> 1-Hydroxy-2-methyl-2-butenyl 4-diphosphate + 2 Reduced ferredoxin + 2 H+ (R08210, EC 1.17.7.4). Catalysed by 4-hydroxy-3-methylbut-2-en-1-yl diphosphate reductase: ispH.
Menaquinone <=> Menaquinol. Menaquinone + H+ + NADH <=> Menaquinol + NAD+ (R02964, EC 1.6.5.2). Catalysed by NAD(P)H dehydrogenase (quinone): qorB_1 (LA6_002199), qorB_2 (LA6_005820).
Phenazine-1-carboxylate <=> 1-Hydroxyphenazine. Phenazine-1-carboxylate + NADH + Oxygen + H+ <=> 1-Hydroxyphenazine + NAD+ + CO2 + H2O (R11578, EC 1.14.13.218). Catalysed by 5-methylphenazine-1-carboxylate 1-monooxygenase: hpxO, xlnD.
Phylloquinol <=> Phylloquinone. Phylloquinone + NADH + H+ <=> Phylloquinol + NAD+ (R03816, EC 1.6.5.2). Catalysed by NAD(P)H dehydrogenase (quinone): qorB_1, qorB_2.
Diacetyl <=> (S)-Acetoin. Diacetyl + NADH + H+ <=> (S)-Acetoin + NAD+ (R09078, EC 1.1.1.304). Catalysed by meso-butanediol dehydrogenase / (S,S)-butanediol dehydrogenase / diacetyl reductase: budC_2 (LA6_006094).
2-Oxoglutarate <=> Succinyl-CoA. 2-Oxoglutarate + CoA + NAD+ <=> Succinyl-CoA + CO2 + NADH + H+ (R08549, EC 1.2.1.105). Catalysed by 2-oxoglutarate dehydrogenase E1 component: sucA (LA6_000976); dihydrolipoyl dehydrogenase: lpd3, lpd; 2-oxoglutarate dehydrogenase E2 component (dihydrolipoamide succinyltransferase): sucB (LA6_000975).
L-Glutamate <=> 2-Oxoglutarate. 2 L-Glutamate + NADP+ <=> L-Glutamine + 2-Oxoglutarate + NADPH + H+ (R00114, EC 1.4.1.13). Catalysed by glutamate synthase (NADPH) large chain: gltB (LA6_005201); glutamate synthase (NADPH) small chain: gltD (LA6_005197).
L-Glutamate <=> L-Glutamyl 5-phosphate. ATP + L-Glutamate <=> ADP + L-Glutamyl 5-phosphate (R00239, EC 2.7.2.11). Catalysed by glutamate 5-kinase: proB (LA6_002686).
N-Acetyl-L-glutamate <=> N-Acetyl-L-glutamate 5-phosphate. ATP + N-Acetyl-L-glutamate <=> ADP + N-Acetyl-L-glutamate 5-phosphate (R02649, EC 2.7.2.8). Catalysed by acetylglutamate kinase: argB (LA6_004318).
Uroporphyrinogen I <=> Coproporphyrinogen I. Uroporphyrinogen I <=> Coproporphyrinogen I + 4 CO2 (R04972, EC 4.1.1.37). Catalysed by uroporphyrinogen decarboxylase: hemE.
Coproporphyrinogen III <=> Coproporphyrin III. Coproporphyrinogen III + 3 Oxygen <=> Coproporphyrin III + 3 Hydrogen peroxide (R04178, EC 1.3.3.15). Catalysed by protoporphyrinogen/coproporphyrinogen III oxidase: crtN_1.
Heme <=> Heme O. Heme + H2O + trans,trans-Farnesyl diphosphate <=> Heme O + Diphosphate (R07411, EC 2.5.1.141). Catalysed by heme o synthase: ctaB (LA6_003997).
Heme O <=> Heme A. Heme O + H2O + 2 Acceptor <=> Heme A + 2 Reduced acceptor (R07412, EC 1.17.99.9). Catalysed by heme a synthase: ctaA (LA6_002746).
Heme <=> Biliverdin-IX-delta. Heme + 3 Reduced acceptor + 3 Oxygen <=> Biliverdin-IX-delta + CO + Fe2+ + 3 Acceptor + 3 H2O (R11816, EC 1.14.99.58). Catalysed by heme oxygenase (biliverdin-IX-beta and delta-forming): LA6_001076.
3-Phospho-D-glycerate <=> 3-Phospho-D-glyceroyl phosphate. ATP + 3-Phospho-D-glycerate <=> ADP + 3-Phospho-D-glyceroyl phosphate (R01512, EC 2.7.2.3). Catalysed by phosphoglycerate kinase: pgk (LA6_001999).
3-Phospho-D-glycerate <=> 3-Phosphonooxypyruvate. 3-Phospho-D-glycerate + NAD+ <=> 3-Phosphonooxypyruvate + NADH + H+ (R01513, EC 1.1.1.95). Catalysed by D-3-phosphoglycerate dehydrogenase / 2-oxoglutarate reductase: serA_1 (LA6_000354), hprA_1 (LA6_000881), serA_2 (LA6_003079).
L-Serine <=> Pyruvate. L-Serine <=> Pyruvate + Ammonia (R00220, EC 4.3.1.17, 4.3.1.19). Catalysed by L-serine dehydratase: tdcG (LA6_001493); threonine dehydratase: tdcB_1 (LA6_000795), tdcB_2 (LA6_002080), psdht (LA6_004945), ilvA (LA6_005086).
L-Serine <=> O-Phospho-L-serine. O-Phospho-L-serine + H2O <=> L-Serine + Orthophosphate (R00582, EC 3.1.3.3). Catalysed by phosphoserine phosphatase: serB (LA6_000335).
O-Phospho-L-serine <=> 3-Phosphonooxypyruvate. O-Phospho-L-serine + 2-Oxoglutarate <=> 3-Phosphonooxypyruvate + L-Glutamate (R04173, EC 2.6.1.52). Catalysed by phosphoserine aminotransferase: serC (LA6_000353).
L-Cystathionine <=> L-Homocysteine. L-Cystathionine + H2O <=> L-Homocysteine + Ammonia + Pyruvate (R01286, EC 4.4.1.13). Catalysed by cysteine-S-conjugate beta-lyase: patB (LA6_004453).
L-Homocysteine <=> L-Methionine. 5-Methyltetrahydrofolate + L-Homocysteine <=> Tetrahydrofolate + L-Methionine (R00946, EC 2.1.1.13). Catalysed by 5-methyltetrahydrofolate--homocysteine methyltransferase: LA6_000040, acsE (LA6_002885), yitJ_1 (LA6_003291).
2-(2'-Methylthio)ethylmalic acid <=> 3-(2'-Methylthio)ethylmalic acid (R08620, EC 4.2.1.170). Catalysed by 3-isopropylmalate/(R)-2-methylmalate dehydratase large subunit: leuC.
2-Oxo-5-methylthiopentanoic acid <=> Homomethionine. 2-Oxo-5-methylthiopentanoic acid + L-Amino acid <=> Homomethionine + 2-Oxo acid (R08622, EC 2.6.1.-). Catalysed by branched-chain amino acid aminotransferase: ilvE_1, ilvE_2, ilvE_3.
D-Glycerate <=> 2-Phospho-D-glycerate. D-Glycerate + ATP <=> 2-Phospho-D-glycerate + ADP (R08572, EC 2.7.1.165). Catalysed by glycerate 2-kinase: ttuD (LA6_001333).
2-Phospho-D-glycerate <=> Phosphoenolpyruvate. 2-Phospho-D-glycerate <=> Phosphoenolpyruvate + H2O (R00658, EC 4.2.1.11). Catalysed by enolase 1/2/3: eno (LA6_003358).
2-Phospho-D-glycerate <=> 3-Phospho-D-glycerate (R01518, EC 5.4.2.12). Catalysed by 2,3-bisphosphoglycerate-independent phosphoglycerate mutase: gpmI (LA6_005285).
Ammonia <=> L-Glutamine. L-Glutamine + H2O <=> L-Glutamate + Ammonia (R00256, EC 3.5.1.2, 6.3.5.5). Catalysed by carbamoyl-phosphate synthase large subunit: carB; carbamoyl-phosphate synthase small subunit: carA; phosphoribosylformylglycinamidine synthase subunit PurQ / glutaminase: purQ (LA6_003287).
L-Proline <=> (S)-1-Pyrroline-5-carboxylate. L-Proline + NAD+ <=> (S)-1-Pyrroline-5-carboxylate + NADH + H+ (R01248, EC 1.5.1.2). Catalysed by pyrroline-5-carboxylate reductase: proC (LA6_003869).
L-Proline <=> (S)-1-Pyrroline-5-carboxylate. L-Proline + NADP+ <=> (S)-1-Pyrroline-5-carboxylate + NADPH + H+ (R01251, EC 1.5.1.2). Catalysed by pyrroline-5-carboxylate reductase: proC.
L-Proline <=> (S)-1-Pyrroline-5-carboxylate. L-Proline + Quinone <=> (S)-1-Pyrroline-5-carboxylate + Hydroquinone (R01253, EC 1.5.5.2). Catalysed by RHH-type transcriptional regulator, proline utilization regulon repressor / proline dehydrogenase / delta 1-pyrroline-5-carboxylate dehydrogenase: putA (LA6_001247).
ATP + Glycerol <=> ADP + sn-Glycerol 3-phosphate (R00847, EC 2.7.1.30). Catalysed by glycerol kinase: glpK (LA6_005244).
ATP + Glycerone <=> ADP + Glycerone phosphate (R01011, EC 2.7.1.29). Catalysed by glycerone kinase: dhaK (LA6_000171).
Links D-Glyceraldehyde and D-Glycerate. D-Glyceraldehyde + NAD+ + H2O <=> D-Glycerate + NADH + H+ (R01752, EC 1.2.1.3). Catalysed by aldehyde dehydrogenase (NAD+): ald_1, aldA, betB_3, puuC_2, xylC_2.
CDP-diacylglycerol <=> Phosphatidylserine. CDP-diacylglycerol + L-Serine <=> CMP + Phosphatidylserine (R01800, EC 2.7.8.8). Catalysed by CDP-diacylglycerol---serine O-phosphatidyltransferase: LA6_005725.
Phosphatidylserine <=> Phosphatidylethanolamine. Phosphatidylserine <=> Phosphatidylethanolamine + CO2 (R02055, EC 4.1.1.65). Catalysed by phosphatidylserine decarboxylase: LA6_005724.
Phosphatidate <=> CDP-diacylglycerol. CTP + Phosphatidate <=> Diphosphate + CDP-diacylglycerol (R01799, EC 2.7.7.41). Catalysed by phosphatidate cytidylyltransferase: cdsA (LA6_002839).
CDP-diacylglycerol <=> Phosphatidylcholine. CDP-diacylglycerol + Choline <=> CMP + Phosphatidylcholine (R05794, EC 2.7.8.24). Catalysed by phosphatidylcholine synthase: pcs (LA6_002801).
Phosphatidylethanolamine <=> Phosphatidyl-N-methylethanolamine. S-Adenosyl-L-methionine + Phosphatidylethanolamine <=> S-Adenosyl-L-homocysteine + Phosphatidyl-N-methylethanolamine (R02056, EC 2.1.1.17). Catalysed by phosphatidylethanolamine/phosphatidyl-N-methylethanolamine N-methyltransferase: ycgJ_2 (LA6_005726).
Phosphatidyl-N-methylethanolamine <=> Phosphatidyl-N-dimethylethanolamine. S-Adenosyl-L-methionine + Phosphatidyl-N-methylethanolamine <=> S-Adenosyl-L-homocysteine + Phosphatidyl-N-dimethylethanolamine (R03424, EC 2.1.1.71). Catalysed by phosphatidylethanolamine/phosphatidyl-N-methylethanolamine N-methyltransferase: ycgJ_2.
Phosphatidyl-N-dimethylethanolamine <=> Phosphatidylcholine. S-Adenosyl-L-methionine + Phosphatidyl-N-dimethylethanolamine <=> S-Adenosyl-L-homocysteine + Phosphatidylcholine (R01320, EC 2.1.1.71). Catalysed by phosphatidylethanolamine/phosphatidyl-N-methylethanolamine N-methyltransferase: ycgJ_2.
ADP <=> ATP. ATP + NDP <=> ADP + Nucleoside triphosphate (R00331, EC 2.7.4.6). Catalysed by nucleoside-diphosphate kinase: ndk (LA6_003327).
L-Glutamate 5-semialdehyde <=> L-Glutamyl 5-phosphate. L-Glutamate 5-semialdehyde + Orthophosphate + NADP+ <=> L-Glutamyl 5-phosphate + NADPH + H+ (R03313, EC 1.2.1.41). Catalysed by glutamate-5-semialdehyde dehydrogenase: proA_1 (LA6_002687).
